One subsystem of Aliivibrio_sp_A13_bc59_testmultiplegenomes (TheMEMOLab/SalmonMicrobialGenomeAtlas_SMGA), a genome-scale metabolic model of an organism or community that the file does not name: 17 reactions and 23 genes.
The model file names no subsystems; reactions are grouped by the subsystem or pathway that their identifiers have in BiGG, VMH, KEGG or MetaCyc, so a group may be only a fragment of its pathway.

1. chitobiose N acetylglucosaminohydrolase, EC 3.2.1.52
   H2O + N,N'-diacetylchitobiose -> 2 N-Acetyl-D-glucosamine  (cytosol)
   Genes: Aliivibrio_sp._A13_bc59__testmultiplegenomes.RAST.CDS.4097 or Aliivibrio_sp._A13_bc59__testmultiplegenomes.RAST.CDS.4096 or Aliivibrio_sp._A13_bc59__testmultiplegenomes.RAST.CDS.3499 or Aliivibrio_sp._A13_bc59__testmultiplegenomes.RAST.CDS.2754 or Aliivibrio_sp._A13_bc59__testmultiplegenomes.RAST.CDS.2774

2. ATP N acetyl D glucosamine 6 phosphotransferase, EC 2.7.1.59
   ATP + N-Acetyl-D-glucosamine -> H+ + ADP + N-Acetyl-D-glucosamine 6-phosphate  (cytosol)
   Genes: Aliivibrio_sp._A13_bc59__testmultiplegenomes.RAST.CDS.1055

3. N Acetyl D glucosamine 6 phosphate amidohydrolase, EC 3.5.1.25
   H2O + N-Acetyl-D-glucosamine 6-phosphate <-> Acetate + D-Glucosamine 6-phosphate  (cytosol)
   Genes: Aliivibrio_sp._A13_bc59__testmultiplegenomes.RAST.CDS.380 or Aliivibrio_sp._A13_bc59__testmultiplegenomes.RAST.CDS.224

4. D glucosamine 6 phosphate aminohydrolase ketol isomerizing, EC 3.5.99.6
   H2O + D-Glucosamine 6-phosphate -> Ammonium + D-Fructose 6-phosphate  (cytosol)
   Genes: Aliivibrio_sp._A13_bc59__testmultiplegenomes.RAST.CDS.2104

5. D Glucosamine 1 phosphate 1 6 phosphomutase, EC 5.4.2.10
   D-Glucosamine 1-phosphate <-> D-Glucosamine 6-phosphate  (cytosol)
   Genes: Aliivibrio_sp._A13_bc59__testmultiplegenomes.RAST.CDS.40

6. N Acetyl D glucosamine 6 phosphate 2 epimerase, EC 5.1.3.9
   N-Acetyl-D-glucosamine 6-phosphate <-> N-Acetyl-D-mannosamine 6-phosphate  (cytosol)
   Genes: Aliivibrio_sp._A13_bc59__testmultiplegenomes.RAST.CDS.225

7. N acetylmuramate 6 phosphate hydro lyase N acetyl D glucosamine 6 phosphate forming, EC 4.2.1.126
   H2O + N-acetylmuramate 6-phosphate <-> H+ + D-Lactate + N-Acetyl-D-glucosamine 6-phosphate  (cytosol)
   Genes: Aliivibrio_sp._A13_bc59__testmultiplegenomes.RAST.CDS.704

8. UDP N acetylmuramate NADP plus oxidoreductase, EC 1.1.1.158, 1.3.1.98
   NADP+ + UDP-N-acetylmuramate <-> H+ + NADPH + UDP-N-acetyl-3-O-(1-carboxyvinyl)-D-glucosamine  (cytosol)
   Genes: Aliivibrio_sp._A13_bc59__testmultiplegenomes.RAST.CDS.2177

9. Acetyl CoA D glucosamine 1 phosphate N acetyltransferase, EC 2.3.1.157
   Acetyl-CoA + D-Glucosamine 1-phosphate -> H+ + CoA + N-Acetyl-D-glucosamine 1-phosphate  (cytosol)
   Genes: Aliivibrio_sp._A13_bc59__testmultiplegenomes.RAST.CDS.2307 and Aliivibrio_sp._A13_bc59__testmultiplegenomes.RAST.CDS.2307

10. UTP N acetyl alpha D glucosamine 1 phosphate uridylyltransferase, EC 2.7.7.23
   UTP + N-Acetyl-D-glucosamine 1-phosphate -> Diphosphate + UDP-N-acetyl-D-glucosamine  (cytosol)
   Genes: Aliivibrio_sp._A13_bc59__testmultiplegenomes.RAST.CDS.2307 and Aliivibrio_sp._A13_bc59__testmultiplegenomes.RAST.CDS.2307

11. UDP N acetyl D glucosamine 2 epimerase, EC 3.2.1.183, 5.1.3.14
   H2O + UDP-N-acetyl-D-glucosamine -> UDP + N-Acetyl-D-mannosamine  (cytosol)
   Genes: Aliivibrio_sp._A13_bc59__testmultiplegenomes.RAST.CDS.2465 or Aliivibrio_sp._A13_bc59__testmultiplegenomes.RAST.CDS.2487

12. phosphoenolpyruvate N acetyl D mannosamine C 1 carboxyvinyltransferase phosphate hydrolysing 2 carboxy 2 oxoethyl forming, EC 2.5.1.56, 4.1.3.19
   H2O + Phosphoenolpyruvate + N-Acetyl-D-mannosamine -> Phosphate + N-Acetylneuraminate  (cytosol)
   Genes: Aliivibrio_sp._A13_bc59__testmultiplegenomes.RAST.CDS.2470 or Aliivibrio_sp._A13_bc59__testmultiplegenomes.RAST.CDS.2471

13. N Acetylneuraminate pyruvate lyase N acetyl D mannosamine forming, EC 2.7.1.59, 4.1.3.3, 4.2.1.66
   N-Acetylneuraminate <-> Pyruvate + N-Acetyl-D-mannosamine  (cytosol)
   Genes: Aliivibrio_sp._A13_bc59__testmultiplegenomes.RAST.CDS.222

14. ATP N acyl D mannosamine 6 phosphotransferase, EC 2.7.1.60
   ATP + N-Acetyl-D-mannosamine -> H+ + ADP + N-Acetyl-D-mannosamine 6-phosphate  (cytosol)
   Genes: Aliivibrio_sp._A13_bc59__testmultiplegenomes.RAST.CDS.226

15. UDP N acetyl D glucosamine 2 epimerase, EC 5.1.3.14
   UDP-N-acetyl-D-glucosamine <-> UDP-N-acetyl-D-mannosamine  (cytosol)
   Genes: Aliivibrio_sp._A13_bc59__testmultiplegenomes.RAST.CDS.2487 or Aliivibrio_sp._A13_bc59__testmultiplegenomes.RAST.CDS.2465

16. UDP N acetyl D mannosamine NAD plus 1 oxidoreductase, EC 1.1.1.-, 1.1.1.336
   H2O + 2 NAD+ + UDP-N-acetyl-D-mannosamine <-> 3 H+ + 2 NADH + UDP-N-acetyl-D-mannosaminouronate  (cytosol)
   Genes: Aliivibrio_sp._A13_bc59__testmultiplegenomes.RAST.CDS.2466 or Aliivibrio_sp._A13_bc59__testmultiplegenomes.RAST.CDS.2488

17. Phosphoenolpyruvate UDP N acetyl D glucosamine 1 carboxyvinyl transferase, EC 2.5.1.7
   Phosphoenolpyruvate + UDP-N-acetyl-D-glucosamine -> Phosphate + UDP-N-acetyl-3-O-(1-carboxyvinyl)-D-glucosamine  (cytosol)
   Genes: Aliivibrio_sp._A13_bc59__testmultiplegenomes.RAST.CDS.1908

Genes: Aliivibrio_sp._A13_bc59__testmultiplegenomes.RAST.CDS.4097, Aliivibrio_sp._A13_bc59__testmultiplegenomes.RAST.CDS.4096, Aliivibrio_sp._A13_bc59__testmultiplegenomes.RAST.CDS.3499, Aliivibrio_sp._A13_bc59__testmultiplegenomes.RAST.CDS.2754, Aliivibrio_sp._A13_bc59__testmultiplegenomes.RAST.CDS.2774, Aliivibrio_sp._A13_bc59__testmultiplegenomes.RAST.CDS.2465, Aliivibrio_sp._A13_bc59__testmultiplegenomes.RAST.CDS.2487, Aliivibrio_sp._A13_bc59__testmultiplegenomes.RAST.CDS.2307, Aliivibrio_sp._A13_bc59__testmultiplegenomes.RAST.CDS.1908, Aliivibrio_sp._A13_bc59__testmultiplegenomes.RAST.CDS.2104, Aliivibrio_sp._A13_bc59__testmultiplegenomes.RAST.CDS.1055, Aliivibrio_sp._A13_bc59__testmultiplegenomes.RAST.CDS.2470, Aliivibrio_sp._A13_bc59__testmultiplegenomes.RAST.CDS.2471, Aliivibrio_sp._A13_bc59__testmultiplegenomes.RAST.CDS.222, Aliivibrio_sp._A13_bc59__testmultiplegenomes.RAST.CDS.380, Aliivibrio_sp._A13_bc59__testmultiplegenomes.RAST.CDS.224, Aliivibrio_sp._A13_bc59__testmultiplegenomes.RAST.CDS.40, Aliivibrio_sp._A13_bc59__testmultiplegenomes.RAST.CDS.225, Aliivibrio_sp._A13_bc59__testmultiplegenomes.RAST.CDS.226, Aliivibrio_sp._A13_bc59__testmultiplegenomes.RAST.CDS.2177, Aliivibrio_sp._A13_bc59__testmultiplegenomes.RAST.CDS.2466, Aliivibrio_sp._A13_bc59__testmultiplegenomes.RAST.CDS.2488, Aliivibrio_sp._A13_bc59__testmultiplegenomes.RAST.CDS.704

Subsystem: Amino sugar and nucleotide sugar metabolism